AGORA2 Escherichia coli KTE112: Methionine and cysteine metabolism
Organism: Escherichia coli KTE112
30 reactions and 42 genes.

1. homoserine O-succinyltransferase (HSST), EC 2.3.1.46
   L-homoserine + Succinyl-CoA → CoA + O-Succinyl-L-homoserine  (cytosol)
   Genes: 1169376.3.4587.peg

2. O-succinylhomoserine lyase reversible (SHSL1r), EC 4.2.99.9
   L-cysteine + O-Succinyl-L-homoserine ⇌ L-cystathionine + H+ + Succinate  (cytosol)
   Genes: WIC_RS03455 or WP_001295694.1

3. cystathionine b-lyase (CYSTL), EC 4.4.1.8
   L-cystathionine + H2O → L-homocysteine + Ammonium + Pyruvate  (cytosol)
   Genes: 1169376.3.1936_12.peg

4. Adenosylhomocysteinase (AHC), EC 3.3.1.1
   S-Adenosyl-L-homocysteine + H2O ⇌ Adenosine + L-homocysteine  (cytosol)
   Genes: WP_001624839.1

5. Cystathionine Beta-Synthase (CYSTS), EC 4.2.1.22
   L-homocysteine + L-serine → L-cystathionine + H2O  (cytosol)
   Genes: 1169376.3.2848_5.peg or 1169376.3.2855_7.peg

6. Methionine Synthase (METS), EC 2.1.1.13
   5-Methyltetrahydrofolate + L-homocysteine → H+ + L-methionine + 5,6,7,8-Tetrahydrofolate  (cytosol)
   Genes: 1169376.3.4593.peg

7. Methionine Adenosyltransferase (METAT), EC 2.5.1.6
   ATP + H2O + L-methionine → S-Adenosyl-L-methionine + phosphate + Diphosphate  (cytosol)
   Genes: WIC_RS08645

8. Methyltransferase (5MTHCYST), EC 2.1.1.-
   5 Methyltetrahydropteroyltri L glutamate + S-Adenosyl-L-homocysteine + H+ ⇌ S-Adenosyl-L-methionine + Tetrahydropteroyltri L glutamate  (cytosol)
   Genes: WIC_RS03995 or WP_001626363.1

9. S-adenosyl-L-methionine:(S)-coclaurine-N-methyltransferase (AMETCMT)
   S-Adenosyl-L-methionine + (S)-Coclaurine ⇌ S-Adenosyl-L-homocysteine + H+ + (S)-N-Methylcoclaurine  (cytosol)
   Genes: WIC_RS16410 or WP_001625256.1

10. S-adenosylhomocysteine nucleosidase reversible (AHCYSNS_r), EC 3.2.2.9
   S-Adenosyl-L-homocysteine + H2O ⇌ Adenine + S-Ribosyl-L-homocysteine  (cytosol)
   Genes: WIC_RS23710 and WIC_RS23710

11. S-ribosylhomocysteine cleavage enzyme (RHCCE), EC 4.4.1.21
   S-Ribosyl-L-homocysteine → 4,5-dihydroxy-2,3-pentanedione + L-homocysteine  (cytosol)
   Genes: WIC_RS10055 or WP_001130211.1

12. 5 methyltetrahydropteroyltriglutamate homocysteine S methyltransferase (MTHPTGHM), EC 2.1.1.14
   5 Methyltetrahydropteroyltri L glutamate + L-homocysteine → L-methionine + Tetrahydropteroyltri L glutamate  (cytosol)
   Genes: 1169376.3.4400_18.peg

13. methionine g lyase (METGL), EC 4.4.1.11
   H2O + L-methionine → 2-Oxobutanoate + Methanethiol + Ammonium  (cytosol)
   Genes: WIC_RS13885

14. O-succinylhomoserine lyase (elimination), reversible (SHSL4r), EC 4.2.99.9
   H2O + O-Succinyl-L-homoserine ⇌ 2-Oxobutanoate + H+ + Ammonium + Succinate  (cytosol)
   Genes: WIC_RS03455 or WP_001295694.1

15. L-methionine methanethiol-lyase (METML)
   L-methionine ⇌ 2-Aminobut-2-enoate + Methanethiol  (cytosol)
   Genes: WIC_RS13885

16. L-methionine-S-oxide reductase, reversible (METSOXR1r), EC 1.8.4.13, 1.8.4.14
   L-Methionine Sulfoxide + Reduced thioredoxin ⇌ H2O + L-methionine + Oxidized thioredoxin  (cytosol)
   Genes: WIC_RS01955

17. cysteine synthase (Thiosulfate) (CYSS3r), EC 2.5.1.47
   O-Acetyl-L-serine + Reduced thioredoxin + thiosulfate(2-) ⇌ Acetate + L-cysteine + H+ + Sulfite + Oxidized thioredoxin  (cytosol)
   Genes: WIC_RS11305

18. Cysteine Desulfhydrase (CYSDS), EC 4.4.1.1
   L-cysteine + H2O → Hydrogen sulfide + Ammonium + Pyruvate  (cytosol)
   Genes: WIC_RS08120 or WP_001302355.1

19. cysteine synthase (CYSS), EC 2.5.1.47
   O-Acetyl-L-serine + Hydrogen sulfide → Acetate + L-cysteine + H+  (cytosol)
   Genes: 1169376.3.2848_5.peg or 1169376.3.2855_7.peg

20. Cysteine Transaminase (CYSTA), EC 2.6.1.1, 2.6.1.3
   2-Oxoglutarate + L-cysteine ⇌ L-glutamate + 3-mercaptopyruvate  (cytosol)
   Genes: WP_000612044.1

21. 2-keto-4-methylthiobutyrate transamination (UNK3), EC 2.6.1.5, 2.6.1.57
   2-keto-4-methylthiobutyrate + L-glutamate → 2-Oxoglutarate + L-methionine  (cytosol)
   Genes: WIC_RS21375

22. 3-Mercaptopyruvate:Cyanide Sulfurtransferase (HMR_6515), EC 2.8.1.2
   3-mercaptopyruvate + Sulfite → Pyruvate + thiosulfate(2-)  (cytosol)
   Genes: WIC_RS20525 or WP_000951213.1

23. 3-sulfolactate bisulfite-lyase (SLBSL)
   3-Sulfolactate ⇌ H+ + Pyruvate + Sulfite  (cytosol)
   Genes: WP_001237796.1 or WIC_RS15440

24. 3-Mercaptolactate:NAD+ Oxidoreductase (MCLOR), EC 1.1.1.27
   3-Mercaptolactate + NAD+ ⇌ H+ + 3-mercaptopyruvate + NADH  (cytosol)
   Genes: WIC_RS05160

25. 3-Mercaptopyruvate Sulfurtransferase (MCPST), EC 2.8.1.2
   hydrogen cyanide + 3-mercaptopyruvate → H+ + Pyruvate + thiocyanate  (cytosol)
   Genes: WP_000951213.1 or WIC_RS20525

26. O-Acetyl-L-homoserine succinate-lyase (adding cysteine) (METB1), EC 2.5.1.48
   O-Acetyl-L-homoserine + L-cysteine → Acetate + L-cystathionine + H+  (cytosol)
   Genes: 1169376.3.4520.peg

27. S-adenosyl-L-methionine:S-adenosyl-L-methionine 3-amino-3-carboxypropyltransferase (AMTH3A3CPT)
   3 S-Adenosyl-L-methionine ⇌ 3 5-Methylthioadenosine + 4 H+ + Nicotianamine  (cytosol)
   Genes: WIC_RS11305

28. RE3009C
   Phosphoadenosine phosphosulfate + Reduced thioredoxin → 2 H+ + adenosine 3,5-bismonophosphate(4-) + Sulfite + Oxidized thioredoxin  (cytosol)
   Genes: (WIC_RS09680 and unknown gene) or (WP_001625330.1 or WP_000213043.1 or WP_001624999.1)

29. Serine acetyltransferase (EC 2.3.1.30) (SERATi)
   Acetyl-CoA + L-serine → O-Acetyl-L-serine + CoA  (cytosol)
   Genes: 1169376.3.358_4.peg or 1169376.3.4163_1.peg or 1169376.3.944_1.peg

30. L-Serine Ammonia-Lyase Ec:4.3.1.17 (r0060)
   L-serine → Ammonium + Pyruvate  (cytosol)
   Genes: WP_000624298.1 or WP_000622103.1 or ((WIC_RS09495 or WIC_RS14615 or WIC_RS07635) and (WIC_RS07635 or WIC_RS09495 or WIC_RS14615))